One subsystem of Gut microbiome atlas model msp_0585, a genome-scale metabolic model of Methanobrevibacter smithii 1 (metagenomic species pangenome msp_0585): 13 reactions.
The model file names no subsystems; reactions are grouped by the subsystem or pathway that their identifiers have in BiGG, VMH, KEGG or MetaCyc, so a group may be only a fragment of its pathway.

1. Acetyl-CoA:carbon-dioxide ligase (ADP-forming), EC 6.4.1.2
   ATP + Acetyl-CoA + H2CO3 ⇌ ADP + Phosphate + H+ + Malonyl-CoA  (cytosol)

2. Palmitate:CoA ligase (AMP-forming), EC 6.2.1.3
   ATP + CoA + H+ + Palmitate → PPi + AMP + Palmitoyl-CoA  (cytosol)

3. (3R)-3-Hydroxypalmitoyl-[acyl-carrier-protein]:NADP+ oxidoreductase, EC 1.1.1.100, 2.3.1.85, 2.3.1.86
   NADPH + H+ + 3-oxohexadecanoyl-acp → NADP + R-3-hydroxypalmitoyl-acyl-carrierprotein-  (cytosol)

4. (3R)-3-Hydroxyhexanoyl-[acyl-carrier-protein]:NADP+ oxidoreductase, EC 1.1.1.100, 2.3.1.85, 2.3.1.86
   NADPH + H+ + 3-Oxohexanoyl-[acp] → NADP + D-3-Hydroxyhexanoyl-[acp]  (cytosol)

5. (3R)-3-Hydroxydecanoyl-[acyl-carrier-protein]:NADP+ oxidoreductase, EC 1.1.1.100, 2.3.1.85, 2.3.1.86
   NADPH + H+ + 3-oxodecanoyl-acp → NADP + (R)-3-Hydroxydecanoyl-[acyl-carrier protein]  (cytosol)

6. (3R)-3-Hydroxybutanoyl-[acyl-carrier protein]:NADP+ oxidoreductase, EC 1.1.1.100, 2.3.1.85, 2.3.1.86
   NADP + (R)-3-Hydroxybutanoyl-[acyl-carrier protein] ⇌ NADPH + H+ + Acetoacetyl-ACP  (cytosol)

7. (3R)-3-Hydroxydodecanoyl-[acyl-carrier-protein]:NADP+ oxidoreductase, EC 1.1.1.100, 2.3.1.85, 2.3.1.86
   NADPH + H+ + 3-oxododecanoyl-acp → NADP + D-3-Hydroxydodecanoyl-[acp]  (cytosol)

8. (3R)-3-Hydroxyoctanoyl-[acyl-carrier-protein]:NADP+ oxidoreductase, EC 1.1.1.100, 2.3.1.85, 2.3.1.86
   NADPH + H+ + 3-oxooctanoyl-acp → NADP + (R)-3-Hydroxyoctanoyl-[acyl-carrier protein]  (cytosol)

9. (3R)-3-Hydroxytetradecanoyl-[acyl-carrier-protein]:NADP+, EC 1.1.1.100, 2.3.1.85, 2.3.1.86
   NADPH + H+ + 3-oxotetradecanoyl-acp → NADP + HMA  (cytosol)

10. Dodecanoyl-[acyl-carrier-protein] hydrolase, EC 3.1.2.21, 3.1.2.14
   H2O + Dodecanoyl-ACP → H+ + ddca + ACP  (cytosol)

11. 3oxoacyl-acp reductase (c18:0), EC 1.1.1.100
   NADPH + H+ + 3-Oxostearoyl-[acp] → NADP + 3-Hydroxystearoyl-[acp]  (cytosol)

12. fatty-acyl-ACP hydrolase, EC 3.1.2.14, 3.1.2.-
   H2O + Decanoyl-ACP → H+ + Decanoate + ACP  (cytosol)

13. fatty-acyl-ACP hydrolase, EC 3.1.2.14, 3.1.2.-
   H2O + Octanoyl-ACP → H+ + octanoate + ACP  (cytosol)

Subsystem: Fatty acid biosynthesis